# Cardiolipin Biosynthesis CL(15:0/i-19:0/i-22:0/i-24:0) (SMP0205527)

Organism: Homo sapiens
Category: Metabolite Pathway / Metabolic

## Reactions among these elements
1. Dihydroxyacetone phosphate + NADH => Glycerol 3-phosphate + NAD; catalysed by Glycerol-3-phosphate dehydrogenase [NAD(+)], cytoplasmic (GPD1)
2. Pentadecanoyl-CoA + Glycerol 3-phosphate => Coenzyme A + LysoPA(15:0/0:0); catalysed by Glycerol-3-phosphate acyltransferase (GPAM), glycerol-3-phosphate acyltransferase

## Proteins
Glycerol-3-phosphate dehydrogenase [NAD(+)], cytoplasmic (GPD1, P21695); 1-Acyl-sn-glycerol-3-phosphate acyltransferase epsilon (AGPAT5, Q9NUQ2); Phosphatidate cytidylyltransferase 2 (CDS2, O95674); CDP-diacylglycerol--glycerol-3-phosphate 3-phosphatidyltransferase, mitochondrial (PGS1, Q32NB8); Phosphatidylglycerophosphatase and protein-tyrosine phosphatase 1 (PTPMT1, Q8WUK0); Cardiolipin synthase (CRLS1, Q9UJA2); Glycerol-3-phosphate acyltransferase

## Genes in the diagram
GPAM

## Metabolites
CDP-DG(i-22:0/i-24:0); Coenzyme A; Cytidine monophosphate; Cytidine triphosphate; Dihydroxyacetone phosphate; Glycerol 3-phosphate; Hydrogen Ion; Isononadecanoyl-CoA; LysoPA(15:0/0:0); NAD; NADH; Pentadecanoyl-CoA; PG(16:0/16:0); PGP(15:0/i-19:0); Phosphate; Pyrophosphate; Water

## Description
Cardiolipin (CL) is an important component of the inner mitochondrial membrane where it constitutes about 20% of the total lipid composition. It is essential for the optimal function of numerous enzymes that are involved in mitochondrial energy metabolism (Wikipedia). Cardiolipin biosynthesis occurs mainly in the mitochondria, but there also exists an alternative synthesis route for CDP-diacylglycerol that takes place in the endoplasmic reticulum. This second route may supplement this pathway. All membrane-localized enzymes are coloured dark green in the image. First, dihydroxyacetone phosphate (or glycerone phosphate) from glycolysis is used by the cytosolic enzyme glycerol-3-phosphate dehydrogenase [NAD(+)] to synthesize sn-glycerol 3-phosphate. Second, the mitochondrial outer membrane enzyme glycerol-3-phosphate acyltransferase esterifies an acyl-group to the sn-1 position of sn-glycerol 3-phosphate to form 1-acyl-sn-glycerol 3-phosphate (lysophosphatidic acid or LPA). Third, the enzyme 1-acyl-sn-glycerol-3-phosphate acyltransferase converts LPA into phosphatidic acid (PA or 1,2-diacyl-sn-glycerol 3-phosphate) by esterifying an acyl-group to the sn-2 position of the glycerol backbone. PA is then transferred to the inner mitochondrial membrane to continue cardiolipin synthesis. Fourth, magnesium-dependent phosphatidate cytidylyltransferase catalyzes the conversion of PA into CDP-diacylglycerol. Fifth, CDP-diacylglycerol--glycerol-3-phosphate 3-phosphatidyltransferase synthesizes phosphatidylglycerophosphate (PGP). Sixth, phosphatidylglycerophosphatase and protein-tyrosine phosphatase dephosphorylates PGP to form phosphatidylglycerol (PG). Last, cardiolipin synthase catalyzes the synthesis of cardiolipin by transferring a phosphatidyl group from a second CDP-diacylglycerol to PG. It requires a divalent metal cation cofactor.

## References
PMID 16678169, PMID 21173190, PMID 22409430, PMID 16460752, PMID 24549054, PMID 7772607, PMID 14702039, PMID 17974005